Pathway: Porphyrin metabolism - Yersinia pestis Harbin 35 (biovar Medievalis)
KEGG pathway yph00860
Organism: Yersinia pestis Harbin 35 (biovar Medievalis) (Prokaryotes > Bacteria > Enterobacteria > Yersinia)
The steps and any description are KEGG's general ones. This genome's genes are matched to them by orthology.
Class: Metabolism > Metabolism of cofactors and vitamins

Porphyrins are a group of chemical compounds with the backbone ring structure consisting of four linked pyrrole units. Metal complexes of porphyrins, as well as those of corrinoids with the one-carbon shorter ring structure, play important biological roles. They include iron-containing heme, magnesium-containing chlorophyll, nickel-containing coenzyme F430 and cobalt-containing cobamide (such as vitamin B12 coenzyme) as shown in this map.

## Heme biosynthesis, plants and bacteria, glutamate => heme (module M00121, complete in this genome)
1) L-Glutamate => L-Glutamyl-tRNA(Glu). tRNA(Glu) + L-Glutamate + ATP <=> L-Glutamyl-tRNA(Glu) + Diphosphate + AMP (R05578, EC 6.1.1.17). Catalysed by glutamyl-tRNA synthetase: gltX (YPC_1405).
2) L-Glutamyl-tRNA(Glu) => (S)-4-Amino-5-oxopentanoate. L-Glutamyl-tRNA(Glu) + NADPH + H+ <=> (S)-4-Amino-5-oxopentanoate + tRNA(Glu) + NADP+ (R04109, EC 1.2.1.70). Catalysed by glutamyl-tRNA reductase: hemA (YPC_2303).
3) (S)-4-Amino-5-oxopentanoate => 5-Aminolevulinate. 5-Aminolevulinate <=> (S)-4-Amino-5-oxopentanoate (R02272, EC 5.4.3.8). Catalysed by glutamate-1-semialdehyde 2,1-aminomutase: hemL (YPC_3717).
4) 5-Aminolevulinate => Porphobilinogen. 2 5-Aminolevulinate <=> Porphobilinogen + 2 H2O (R00036, EC 4.2.1.24). Catalysed by porphobilinogen synthase: hemB (YPC_0469).
5) Porphobilinogen => Hydroxymethylbilane. 4 Porphobilinogen + H2O <=> Hydroxymethylbilane + 4 Ammonia (R00084, EC 2.5.1.61). Catalysed by hydroxymethylbilane synthase: hemC (YPC_0379).
6) Hydroxymethylbilane => Uroporphyrinogen III. Hydroxymethylbilane <=> Uroporphyrinogen III + H2O (R03165, EC 4.2.1.75). Catalysed by uroporphyrinogen-III synthase: hemD (YPC_0378).
7) Uroporphyrinogen III => Coproporphyrinogen III. Uroporphyrinogen III <=> Coproporphyrinogen III + 4 CO2 (R03197, EC 4.1.1.37). Catalysed by uroporphyrinogen decarboxylase: hemE (YPC_0518).
8) Coproporphyrinogen III => Protoporphyrinogen IX. Coproporphyrinogen III + Oxygen <=> Protoporphyrinogen IX + 2 CO2 + 2 H2O (R03220, EC 1.3.3.3). Catalysed by coproporphyrinogen III oxidase: hemF (YPC_1346). Alternatively: Coproporphyrinogen III + 2 S-Adenosyl-L-methionine <=> Protoporphyrinogen IX + 2 CO2 + 2 L-Methionine + 2 5'-Deoxyadenosine (R06895, EC 1.3.98.3). Catalysed by oxygen-independent coproporphyrinogen III oxidase: hemN (YPC_4229).
9) Protoporphyrinogen IX => Protoporphyrin. Protoporphyrinogen IX + 3 Quinone <=> Protoporphyrin + 3 Hydroquinone (R09489, EC 1.3.5.3). Catalysed by menaquinone-dependent protoporphyrinogen oxidase: hemG (YPC_0480).
10) Protoporphyrin => Heme. Protoporphyrin + Fe2+ <=> Heme + 2 H+ (R00310, EC 4.98.1.1). Catalysed by protoporphyrin/coproporphyrin ferrochelatase: hemH (YPC_3397).

## Siroheme biosynthesis, glutamyl-tRNA => siroheme (module M00846, complete in this genome)
1) L-Glutamyl-tRNA(Glu) => (S)-4-Amino-5-oxopentanoate. Reaction R04109 (hemA), as in step 2 of module M00121.
2) (S)-4-Amino-5-oxopentanoate => 5-Aminolevulinate. Reaction R02272 (hemL), as in step 3 of module M00121.
3) 5-Aminolevulinate => Porphobilinogen. Reaction R00036 (hemB), as in step 4 of module M00121.
4) Porphobilinogen => Hydroxymethylbilane. Reaction R00084 (hemC), as in step 5 of module M00121.
5) Hydroxymethylbilane => Uroporphyrinogen III. Reaction R03165 (hemD), as in step 6 of module M00121.
6) Uroporphyrinogen III => Precorrin 2. 2 S-Adenosyl-L-methionine + Uroporphyrinogen III <=> 2 S-Adenosyl-L-homocysteine + Precorrin 2 (R03194, EC 2.1.1.107). Catalysed by uroporphyrin-III C-methyltransferase / precorrin-2 dehydrogenase / sirohydrochlorin ferrochelatase: YPC_0094, cysG (YPC_3686); uroporphyrin-III C-methyltransferase: hemX (YPC_0377).
7) Precorrin 2 => Sirohydrochlorin. Precorrin 2 + NAD+ <=> Sirohydrochlorin + NADH + H+ (R03947, EC 1.3.1.76). Catalysed by uroporphyrin-III C-methyltransferase / precorrin-2 dehydrogenase / sirohydrochlorin ferrochelatase: YPC_0094, cysG.
8) Sirohydrochlorin => Siroheme. Siroheme + 2 H+ <=> Fe2+ + Sirohydrochlorin (R02864, EC 4.99.1.4). Catalysed by uroporphyrin-III C-methyltransferase / precorrin-2 dehydrogenase / sirohydrochlorin ferrochelatase: YPC_0094, cysG.

## Further reactions
* Hydrogenobyrinate a,c diamide => Cob(II)yrinate a,c diamide. Hydrogenobyrinate a,c diamide + Cobalt ion + ATP + H2O <=> Cob(II)yrinate a,c diamide + Orthophosphate + ADP + H+ (R05227, EC 6.6.1.2). Catalysed by cobaltochelatase CobS: YPC_4832.
* Cob(II)yrinate a,c diamide => Adenosyl cobyrinate a,c diamide. 2 ATP + 2 Cob(II)yrinate a,c diamide + [Reduced NADPH---hemoprotein reductase] <=> 2 Triphosphate + 2 Adenosyl cobyrinate a,c diamide + [Oxidized NADPH---hemoprotein reductase] (R12184, EC 2.5.1.17). Catalysed by cob(I)alamin adenosyltransferase: btuR (YPC_1842).
* Coproporphyrin III => Fe-coproporphyrin III. Fe-coproporphyrin III + 2 H+ <=> Coproporphyrin III + Fe2+ (R11329, EC 4.99.1.9). Catalysed by protoporphyrin/coproporphyrin ferrochelatase: hemH.
* Cob(I)yrinate a,c diamide => Adenosyl cobyrinate a,c diamide. Cob(I)yrinate a,c diamide + ATP <=> Adenosyl cobyrinate a,c diamide + Triphosphate (R05220, EC 2.5.1.17). Catalysed by cob(I)alamin adenosyltransferase: btuR.
* Uroporphyrinogen I => Coproporphyrinogen I. Uroporphyrinogen I <=> Coproporphyrinogen I + 4 CO2 (R04972, EC 4.1.1.37). Catalysed by uroporphyrinogen decarboxylase: hemE.
* Fe2+ => Fe3+. Oxygen + 4 Fe2+ + 4 H+ <=> 4 Fe3+ + 2 H2O (R00078, EC 1.16.3.1). Catalysed by bacterioferritin: bfr (YPC_0146).
* Heme => Heme O. Heme + H2O + trans,trans-Farnesyl diphosphate <=> Heme O + Diphosphate (R07411, EC 2.5.1.141). Catalysed by heme o synthase: cyoE (YPC_3453).
* Cob(I)alamin => Cobamide coenzyme. ATP + Cob(I)alamin <=> Triphosphate + Cobamide coenzyme (R01492, EC 2.5.1.17). Catalysed by cob(I)alamin adenosyltransferase: btuR.
* Cobinamide => Adenosyl cobinamide. ATP + Cobinamide <=> Triphosphate + Adenosyl cobinamide (R07268, EC 2.5.1.17). Catalysed by cob(I)alamin adenosyltransferase: btuR.

## Modules complete in this genome
* Heme biosynthesis, plants and bacteria, glutamate => heme (M00121)
* Siroheme biosynthesis, glutamyl-tRNA => siroheme (M00846)
